Gut microbiome atlas model msp_0195: Benzoate degradation
Organism: Desulfovibrio piger (metagenomic species pangenome msp_0195)
5 reactions.
The model file names no subsystems; reactions are grouped by the subsystem or pathway that their identifiers have in BiGG, VMH, KEGG or MetaCyc, so a group may be only a fragment of its pathway.

- 4-Carboxy-4-hydroxy-2-oxoadipate -> Pyruvate + Oxaloacetate in the cytosol. 4-Hydroxy-4-carboxymethyl-2-oxoglutarate pyruvate-lyase (EC 4.1.3.17), no gene assigned.
- 2 Pyruvate -> Parapyruvate in the cytosol. 4-Hydroxy-4-methyl-2-oxoglutarate pyruvate-lyase (EC 4.1.3.17), no gene assigned.
- NADPH + H+ + Acetoacetyl-CoA -> NADP + (S)-3-Hydroxybutyryl-CoA in the cytosol. (S)-3-Hydroxybutanoyl-CoA:NADP+ oxidoreductase (EC 1.1.1.157), no gene assigned.
- H+ + 4-Carboxymuconolactone <-> CO2 + 3-oxoadipate-enol-lactone in the cytosol. 4-Carboxymuconolactone carboxy-lyase (EC 4.1.1.44), no gene assigned.
- H2O + 3-oxoadipate-enol-lactone -> H+ + 3-Oxoadipate in the cytosol. 4-Carboxymethylbut-3-en-4-olide enol-lactonohydrolase (EC 3.1.1.24), no gene assigned.